One subsystem of AGORA2 Escherichia coli KTE138, a genome-scale metabolic model of Escherichia coli KTE138, version 2.01: 204 reactions and 70 genes (part 2 of 2).

reaction | equation | compartment | EC | gene rule | PMID
isotetradecanoyl-glycerol-3-phosphate O-acyltransferase | Glycerol 3-phosphate + H+ + fa1coa,Iso-C14:0 CoA Isotetradecanoyl-CoA -> 1-isotetradecanoyl-sn-glycerol 3-phosphate (12-methyl-tridecanoyl, iso-C14) + CoA | cytosol | 2.3.1.15 | (WK1_RS01695 or WP_001272796.1) or (WK1_RS16445 and WK1_RS06530) | -
isotetradecanoyl-1-acylglycerol-3-phosphate O-acyltransferase | 1-isotetradecanoyl-sn-glycerol 3-phosphate (12-methyl-tridecanoyl, iso-C14) + fa1coa,Iso-C14:0 CoA Isotetradecanoyl-CoA -> CoA + H+ + 1,2-diisotetradecanoyl-sn-glycerol 3-phosphate (12-methyl-tridecanoyl, iso-C14) | cytosol | 2.3.1.51 | WP_000965712.1 or WK1_RS06705 | -
isotetradecanoyl-phosphatidate cytidylyltransferase | CTP + H+ + 1,2-diisotetradecanoyl-sn-glycerol 3-phosphate (12-methyl-tridecanoyl, iso-C14) -> CDP-1,2-diisotetradecanoylglycerol (12-methyl-tridecanoyl, iso-C14) + Diphosphate | cytosol | 2.7.7.41 | WK1_RS14480 or WP_000922446.1 or WK1_RS20835 | -
isotetradecanoyl-CDPdiacylglycerolsn-glycerol-3-phosphate 3-phosphatidyltransferase | CDP-1,2-diisotetradecanoylglycerol (12-methyl-tridecanoyl, iso-C14) + Glycerol 3-phosphate -> CMP + H+ + Phosphatidylglycerophosphate (12-methyltridecanoyl, iso-C14) | cytosol | 2.7.8.5 | WK1_RS12065 or WP_001160188.1 or WK1_RS14485 | -
isotetradecanoyl-Phosphatidylglycerophosphate phosphohydrolase | H2O + Phosphatidylglycerophosphate (12-methyltridecanoyl, iso-C14) -> Phosphatidylglycerol (12-methyltridecanoyl, iso-C14) + phosphate | cytosol | 3.1.3.27 | (WP_000154049.1 or WK1_RS19770) or (WP_001256538.1 or WK1_RS15215) | -
isotetradecanoyl-CDPdiacylglycerol-serine O-phosphatidyltransferase | CDP-1,2-diisotetradecanoylglycerol (12-methyl-tridecanoyl, iso-C14) + L-serine -> CMP + H+ + Phosphatidylserine (12-methyl-tridecanoyl, iso-C14) | cytosol | 2.7.8.8 | WK1_RS08940 | -
isotetradecanoyl-phosphatidylserine decarboxylase | H+ + Phosphatidylserine (12-methyl-tridecanoyl, iso-C14) -> CO2 + Phosphatidylethanolamine (12-methyl-tridecanoyl, iso-C14) | cytosol | 4.1.1.65 | WK1_RS01120 | -
isopentadecanoyl-glycerol-3-phosphate O-acyltransferase | Glycerol 3-phosphate + H+ + fa3coa,Iso-C15:0 CoA Isopentadecanoyl-CoA -> 1-isopentadecanoyl-sn-glycerol 3-phosphate (13-methyl-tetradecanoyl, iso-C15) + CoA | cytosol | 2.3.1.15 | (WP_001272796.1 or WK1_RS01695) or (WK1_RS06530 and WK1_RS16445) | -
isopentadecanoyl-1-acylglycerol-3-phosphate O-acyltransferase | 1-isopentadecanoyl-sn-glycerol 3-phosphate (13-methyl-tetradecanoyl, iso-C15) + fa3coa,Iso-C15:0 CoA Isopentadecanoyl-CoA -> CoA + H+ + 1,2-diisopentadecanoyl-sn-glycerol 3-phosphate (13-methyl-tetradecanoyl, iso-C15) | cytosol | 2.3.1.51 | WK1_RS06705 or WP_000965712.1 | -
isopentadecanoyl-phosphatidate cytidylyltransferase | CTP + H+ + 1,2-diisopentadecanoyl-sn-glycerol 3-phosphate (13-methyl-tetradecanoyl, iso-C15) -> CDP-1,2-diisopentadecanoylglycerol (13-methyl-tetradecanoyl, iso-C15) + Diphosphate | cytosol | 2.7.7.41 | WP_000922446.1 or WK1_RS20835 or WK1_RS14480 | -
isopentadecanoyl-CDPdiacylglycerolsn-glycerol-3-phosphate 3-phosphatidyltransferase | CDP-1,2-diisopentadecanoylglycerol (13-methyl-tetradecanoyl, iso-C15) + Glycerol 3-phosphate -> CMP + H+ + Phosphatidylglycerophosphate (13-methyltetradecanoyl, iso-C15) | cytosol | 2.7.8.5 | WK1_RS14485 or WK1_RS12065 or WP_001160188.1 | -
isopentadecanoyl-Phosphatidylglycerophosphate phosphohydrolase | H2O + Phosphatidylglycerophosphate (13-methyltetradecanoyl, iso-C15) -> Phosphatidylglycerol (13-methyltetradecanoyl, iso-C15) + phosphate | cytosol | 3.1.3.27 | (WP_000154049.1 or WK1_RS19770) or (WP_001256538.1 or WK1_RS15215) | -
isopentadecanoyl-CDPdiacylglycerol-serine O-phosphatidyltransferase | CDP-1,2-diisopentadecanoylglycerol (13-methyl-tetradecanoyl, iso-C15) + L-serine -> CMP + H+ + Phosphatidylserine (13-methyl-tetradecanoyl, iso-C15) | cytosol | 2.7.8.8 | WK1_RS08940 | -
isopentadecanoyl-phosphatidylserine decarboxylase | H+ + Phosphatidylserine (13-methyl-tetradecanoyl, iso-C15) -> CO2 + Phosphatidylethanolamine (13-methyl-tetradecanoyl, iso-C15) | cytosol | 4.1.1.65 | WK1_RS01120 | -
isohexadecanoyl-glycerol-3-phosphate O-acyltransferase | Glycerol 3-phosphate + H+ + fa6coa,Iso-C16:0 CoA Isohexadecanoyl-CoA -> 1-isohexadecanoyl-sn-glycerol 3-phosphate (14-methyl-pentadecanoyl, iso-C16) + CoA | cytosol | 2.3.1.15 | (WK1_RS01695 or WP_001272796.1) or (WK1_RS16445 and WK1_RS06530) | -
isohexadecanoyl-1-acylglycerol-3-phosphate O-acyltransferase | 1-isohexadecanoyl-sn-glycerol 3-phosphate (14-methyl-pentadecanoyl, iso-C16) + fa6coa,Iso-C16:0 CoA Isohexadecanoyl-CoA -> CoA + H+ + 1,2-diisohexadecanoyl-sn-glycerol 3-phosphate (14-methyl-pentadecanoyl, iso-C16) | cytosol | 2.3.1.51 | WK1_RS06705 or WP_000965712.1 | -
isohexadecanoyl-phosphatidate cytidylyltransferase | CTP + H+ + 1,2-diisohexadecanoyl-sn-glycerol 3-phosphate (14-methyl-pentadecanoyl, iso-C16) -> CDP-1,2-diisohexadecanoylglycerol (14-methyl-pentadecanoyl, iso-C16) + Diphosphate | cytosol | 2.7.7.41 | WP_000922446.1 or WK1_RS20835 or WK1_RS14480 | -
isohexadecanoyl-CDPdiacylglycerolsn-glycerol-3-phosphate 3-phosphatidyltransferase | CDP-1,2-diisohexadecanoylglycerol (14-methyl-pentadecanoyl, iso-C16) + Glycerol 3-phosphate -> CMP + H+ + Phosphatidylglycerophosphate (14-methylpentadecanoyl, iso-C16) | cytosol | 2.7.8.5 | WP_001160188.1 or WK1_RS12065 or WK1_RS14485 | -
isohexadecanoyl-Phosphatidylglycerophosphate phosphohydrolase | H2O + Phosphatidylglycerophosphate (14-methylpentadecanoyl, iso-C16) -> Phosphatidylglycerol (14-methylpentadecanoyl, iso-C16) + phosphate | cytosol | 3.1.3.27 | (WK1_RS19770 or WP_000154049.1) or (WK1_RS15215 or WP_001256538.1) | -
isohexadecanoyl-CDPdiacylglycerol-serine O-phosphatidyltransferase | CDP-1,2-diisohexadecanoylglycerol (14-methyl-pentadecanoyl, iso-C16) + L-serine -> CMP + H+ + Phosphatidylserine (14-methyl-pentadecanoyl, iso-C16) | cytosol | 2.7.8.8 | WK1_RS08940 | -
isohexadecanoyl-phosphatidylserine decarboxylase | H+ + Phosphatidylserine (14-methyl-pentadecanoyl, iso-C16) -> CO2 + Phosphatidylethanolamine (14-methyl-pentadecanoyl, iso-C16) | cytosol | 4.1.1.65 | WK1_RS01120 | -
isoheptadecanoyl-glycerol-3-phosphate O-acyltransferase | Glycerol 3-phosphate + fa11coa, Iso-C17:0 CoA Isoheptadecanoyl-CoA -> 1-isoheptadecanoyl-sn-glycerol 3-phosphate (15-methyl-hexadecanoyl, iso-C17) + CoA | cytosol | 2.3.1.15 | (WP_001272796.1 or WK1_RS01695) or (WK1_RS06530 and WK1_RS16445) | -
isoheptadecanoyl-1-acylglycerol-3-phosphate O-acyltransferase | 1-isoheptadecanoyl-sn-glycerol 3-phosphate (15-methyl-hexadecanoyl, iso-C17) + fa11coa, Iso-C17:0 CoA Isoheptadecanoyl-CoA -> CoA + 1,2-diisoheptadecanoyl-sn-glycerol 3-phosphate (15-methyl-hexadecanoyl, iso-C17) | cytosol | 2.3.1.51 | WP_000965712.1 or WK1_RS06705 | -
isoheptadecanoyl-phosphatidate cytidylyltransferase | CTP + H+ + 1,2-diisoheptadecanoyl-sn-glycerol 3-phosphate (15-methyl-hexadecanoyl, iso-C17) -> CDP-1,2-diisoheptadecanoylglycerol (15-methyl-hexadecanoyl, iso-C17) + Diphosphate | cytosol | 2.7.7.41 | WK1_RS14480 or WK1_RS20835 or WP_000922446.1 | -
isoheptadecanoyl-CDPdiacylglycerolsn-glycerol-3-phosphate 3-phosphatidyltransferase | CDP-1,2-diisoheptadecanoylglycerol (15-methyl-hexadecanoyl, iso-C17) + Glycerol 3-phosphate -> CMP + H+ + Phosphatidylglycerophosphate (15-methyl-hexadecanoyl, iso-C17) | cytosol | 2.7.8.5 | WP_001160188.1 or WK1_RS12065 or WK1_RS14485 | -
isoheptadecanoyl-Phosphatidylglycerophosphate phosphohydrolase | H2O + Phosphatidylglycerophosphate (15-methyl-hexadecanoyl, iso-C17) -> Phosphatidylglycerol (15-methyl-hexadecanoyl, iso-C17) + phosphate | cytosol | 3.1.3.27 | (WP_000154049.1 or WK1_RS19770) or (WP_001256538.1 or WK1_RS15215) | -
isoheptadecanoyl-CDPdiacylglycerol-serine O-phosphatidyltransferase | CDP-1,2-diisoheptadecanoylglycerol (15-methyl-hexadecanoyl, iso-C17) + L-serine -> CMP + H+ + Phosphatidylserine (15-methyl-hexadecanoyl, iso-C17) | cytosol | 2.7.8.8 | WK1_RS08940 | -
isoheptadecanoyl-phosphatidylserine decarboxylase | H+ + Phosphatidylserine (15-methyl-hexadecanoyl, iso-C17) -> CO2 + Phosphatidylethanolamine (15-methyl-hexadecanoyl, iso-C17) | cytosol | 4.1.1.65 | WK1_RS01120 | -
Glycerol-3-Phosphate Dehydrogenase (NAD) | Glycerol 3-phosphate + NAD+ <-> Dihydroxyacetone phosphate + H+ + NADH | cytosol | 1.1.1.94 | WK1_RS03815 or WK1_RS03815 | -
Alkaline Phosphatase | Dihydroxyacetone phosphate + H2O -> glycerone + phosphate | cytosol | 3.1.3.1 | WK1_RS19940 or WP_001297128.1 | -
Acyl-CoA:glycerone-phosphate O-acyltransferase | Acyl coenzyme A + Dihydroxyacetone phosphate <-> 1-acylglycerone 3-phosphate(2-) + CoA + H+ | cytosol | - | WP_001122789.1 or WK1_RS01860 | -
glycerol-3-phosphate dehydrogenase (NADP) | Glycerol 3-phosphate + NADP+ -> Dihydroxyacetone phosphate + H+ + NADPH | cytosol | 1.1.1.94 | WK1_RS03815 or WK1_RS03815 | -
glycerol-3-phosphate dehydrogenase (ubiquinone-8) | Glycerol 3-phosphate + Ubiquinone-8 -> Dihydroxyacetone phosphate + Ubiquinol-8 | cytosol | 1.1.99.5 | WP_000448140.1 | -
glycerol-3-phosphate dehydrogenase (menaquinone-8) | Glycerol 3-phosphate + Menaquinone 8 -> Dihydroxyacetone phosphate + Menaquinol 8 | cytosol | 1.1.99.5 | WK1_RS04840 or ((WP_001209921.1 or WK1_RS10595) and (WP_000857257.1 or WK1_RS10600)) | -
glycerol-3-phosphate dehydrogenase (demethylmenaquinone-8) | 2-Demethylmenaquinone 8 + Glycerol 3-phosphate -> 2-Demethylmenaquinol 8 + Dihydroxyacetone phosphate | cytosol | 1.1.99.5 | WK1_RS04840 or ((WP_000857257.1 or WK1_RS10600) and (WP_001209921.1 or WK1_RS10595)) | -
glycerol 3 phosphate dehydrogenase FAD irreversible | FAD + Glycerol 3-phosphate -> Dihydroxyacetone phosphate + FADH2 | cytosol | - | (WK1_RS10595 or WP_001209921.1) or WK1_RS04840 or (WP_000857257.1 or WK1_RS10600) or WP_000448140.1 | -
Glycerol:NADP+ Oxidoreductase | Glycerol + NADP+ <-> D-Glyceraldehyde + H+ + NADPH | cytosol | 1.1.1.72 | WP_001058807.1 | -
Phosphatidylserine syntase (n-C14:0) | CDP-1,2-ditetradecanoylglycerol + L-serine -> CMP + H+ + phosphatidylserine (ditetradecanoyl, n-C14:0) | cytosol | 2.7.8.8 | WK1_RS08940 | -
Phosphatidylserine decarboxylase (n-C14:0) | H+ + phosphatidylserine (ditetradecanoyl, n-C14:0) -> CO2 + phosphatidylethanolamine (ditetradecanoyl, n-C14:0) | cytosol | 4.1.1.65 | WK1_RS01120 | -
N-Acyl-L-amino-acid amidohydrolase | N-Acyl-L-amino acid + H2O <-> R total + H+ + L-2-Amino acid | cytosol | - | WP_001277801.1 | -
6-carboxyhexanoate-CoA ligase | ATP + CoA + Pimelate -> AMP + Pimeloyl-CoA + Diphosphate | cytosol | 6.2.1.14 | - | -
diacylglycerol kinase (n-C12:0) | 1,2-Diacyl-sn-glycerol (didodecanoyl, n-C12:0) + ATP -> ADP + H+ + 1,2-didodecanoyl-sn-glycerol 3-phosphate | cytosol | 2.7.1.107 | WK1_RS01690 or WP_000002907.1 | -
diacylglycerol kinase (n-C14:0) | 1,2-Diacyl-sn-glycerol (ditetradecanoyl, n-C14:0) + ATP -> ADP + H+ + 1,2-ditetradecanoyl-sn-glycerol 3-phosphate | cytosol | 2.7.1.107 | WP_000002907.1 or WK1_RS01690 | -
diacylglycerol kinase (n-C14:1) | 1,2-Diacyl-sn-glycerol (ditetradec-7-enoyl, n-C14:1) + ATP -> ADP + H+ + 1,2-ditetradec-7-enoyl-sn-glycerol 3-phosphate | cytosol | 2.7.1.107 | WK1_RS01690 or WP_000002907.1 | -
diacylglycerol kinase (n-C16:0) | 1,2-Diacyl-sn-glycerol (dihexadecanoyl, n-C16:0) + ATP -> ADP + H+ + 1,2-dihexadecanoyl-sn-glycerol 3-phosphate | cytosol | 2.7.1.107 | WP_000002907.1 or WK1_RS01690 | -
diacylglycerol kinase (n-C16:1) | 1,2-Diacyl-sn-glycerol (dihexadec-9-enoyl, n-C16:1) + ATP -> ADP + H+ + 1,2-dihexadec-9-enoyl-sn-glycerol 3-phosphate | cytosol | 2.7.1.107 | WP_000002907.1 or WK1_RS01690 | -
diacylglycerol kinase (n-C18:0) | 1,2-Diacyl-sn-glycerol (dioctadecanoyl, n-C18:0) + ATP -> ADP + H+ + 1,2-dioctadecanoyl-sn-glycerol 3-phosphate | cytosol | 2.7.1.107 | WK1_RS01690 or WP_000002907.1 | -
diacylglycerol kinase (n-C18:1) | 1,2-Diacyl-sn-glycerol (dioctadec-11-enoyl, n-C18:1) + ATP -> ADP + H+ + 1,2-dioctadec-11-enoyl-sn-glycerol 3-phosphate | cytosol | 2.7.1.107 | WK1_RS01690 or WP_000002907.1 | -
Ethanolamine-Phosphate Cytidylyltransferase | (2-Aminoethyl)phosphonate + CTP + H+ -> CMP-2-aminoethylphosphonate + Diphosphate | cytosol | 2.7.7.14 | WK1_RS18630 | -
Glycerophosphodiester Phosphodiesterase (Glycerophosphocholine) | sn-Glycero-3-phosphocholine + H2O -> Choline + Glycerol 3-phosphate + H+ | cytosol | 3.1.4.2, 3.1.4.46 | (WP_000073590.1 or WK1_RS04725 or WP_000779084.1) or WK1_RS10610 | -
Choline dehydrogenase (NADP) | Choline + NADP+ <-> betaine aldehyde + H+ + NADPH | cytosol | - | WK1_RS03920 or WK1_RS15395 or WP_000855625.1 or WK1_RS20180 or WK1_RS24705 or WK1_RS14145 | -
Phosphatidylcholine:Sterol O-Acyltransferase | cholesterol + Phosphatidylcholine -> lysophosphatidylcholine + cholesterol ester | cytosol | 2.3.1.43 | WP_000524972.1 or WP_000118833.1 or WK1_RS17985 | -
Lysolecithin 2,3-acylmutase | 2-Acyl-Sn-Glycero-3-Phosphocholine <-> lysophosphatidylcholine | cytosol | - | WK1_RS05945 or WP_000071141.1 | -
anteisoheptadecanoyl-Diacylglycerol kinase | 1,2-Dianteisoheptadecanoyl-sn-glycerol + ATP -> ADP + H+ + 1,2-dianteisoheptadecanoyl-sn-glycerol 3-phosphate (14-methyl-hexadecanoyl, anteiso-C17) | cytosol | 2.7.1.107 | WP_000002907.1 or WK1_RS01690 | -
anteisopentadecanoyl-Diacylglycerol kinase | 1,2-Dianteisopentadecanoyl-sn-glycerol + ATP -> ADP + H+ + 1,2-dianteisopentadecanoyl-sn-glycerol 3-phosphate (12-methyl-tetradecanoyl, anteiso-C15) | cytosol | 2.7.1.107 | WK1_RS01690 or WP_000002907.1 | -
isoheptadecanoyl-Diacylglycerol kinase | 1,2-Diisoheptadecanoyl-sn-glycerol + ATP -> ADP + H+ + 1,2-diisoheptadecanoyl-sn-glycerol 3-phosphate (15-methyl-hexadecanoyl, iso-C17) | cytosol | 2.7.1.107 | WP_000002907.1 or WK1_RS01690 | -
isohexadecanoyl-Diacylglycerol kinase | 1,2-Diisohexadecanoyl-sn-glycerol + ATP -> ADP + H+ + 1,2-diisohexadecanoyl-sn-glycerol 3-phosphate (14-methyl-pentadecanoyl, iso-C16) | cytosol | 2.7.1.107 | WK1_RS01690 or WP_000002907.1 | -
isopentadecanoyl-Diacylglycerol kinase | 1,2-Diisopentadecanoyl-sn-glycerol + ATP -> ADP + H+ + 1,2-diisopentadecanoyl-sn-glycerol 3-phosphate (13-methyl-tetradecanoyl, iso-C15) | cytosol | 2.7.1.107 | WK1_RS01690 or WP_000002907.1 | -
isotetradecanoyl-Diacylglycerol kinase | 1,2-Diisotetradecanoyl-sn-glycerol + ATP -> ADP + H+ + 1,2-diisotetradecanoyl-sn-glycerol 3-phosphate (12-methyl-tridecanoyl, iso-C14) | cytosol | 2.7.1.107 | WP_000002907.1 or WK1_RS01690 | -
Lysophospholipase L1 (2-acylglycerophosphoethanolamine, n-C12:0) | 1-Acyl-sn-glycero-3-phosphoethanolamine (n-C12:0) + H2O -> laurate + sn-Glycero-3-phosphoethanolamine + H+ | cytosol | 3.1.1.5 | WK1_RS02755 or WP_000487654.1 | -
Glycerophosphodiester phosphodiesterase (Glycerophosphoethanolamine) | sn-Glycero-3-phosphoethanolamine + H2O -> Ethanolamine + Glycerol 3-phosphate + H+ | cytosol | 3.1.4.46 | (WP_000779084.1 or WK1_RS04725 or WP_000073590.1) or WK1_RS10610 | -
Lysophospholipase L1 (2-acylglycerophosphoethanolamine, n-C14:0) | 1-Acyl-sn-glycero-3-phosphoethanolamine (n-C14:0) + H2O -> sn-Glycero-3-phosphoethanolamine + H+ + tetradecanoate (n-C14:0) | cytosol | 3.1.1.5 | WK1_RS02755 or WP_000487654.1 | -
Lysophospholipase L1 (2-acylglycerophosphoethanolamine, n-C14:1) | 1-Acyl-sn-glycero-3-phosphoethanolamine (n-C14:1) + H2O -> sn-Glycero-3-phosphoethanolamine + H+ + tetradecenoate (n-C14:1) | cytosol | 3.1.1.5 | WP_000487654.1 or WK1_RS02755 | -
Lysophospholipase L1 (2-acylglycerophosphoethanolamine, n-C16:0) | 1-Acyl-sn-glycero-3-phosphoethanolamine (n-C16:0) + H2O -> sn-Glycero-3-phosphoethanolamine + H+ + Hexadecanoate (n-C16:0) | cytosol | 3.1.1.5 | WK1_RS02755 or WP_000487654.1 | -
Lysophospholipase L1 (2-acylglycerophosphoethanolamine, n-C16:1) | 1-Acyl-sn-glycero-3-phosphoethanolamine (n-C16:1) + H2O -> sn-Glycero-3-phosphoethanolamine + H+ + Hexadecenoate (n-C16:1) | cytosol | 3.1.1.5 | WP_000487654.1 or WK1_RS02755 | -
Lysophospholipase L1 (2-acylglycerophosphoethanolamine, n-C18:0) | 1-Acyl-sn-glycero-3-phosphoethanolamine (n-C18:0) + H2O -> sn-Glycero-3-phosphoethanolamine + H+ + octadecanoate (n-C18:0) | cytosol | 3.1.1.5 | WP_000487654.1 or WK1_RS02755 | -
Lysophospholipase L1 (2-acylglycerophosphoethanolamine, n-C18:1) | 1-Acyl-sn-glycero-3-phosphoethanolamine (n-C18:1) + H2O -> sn-Glycero-3-phosphoethanolamine + H+ + octadecenoate (n-C18:1) | cytosol | 3.1.1.5 | WK1_RS02755 or WP_000487654.1 | -
Lysophospholipase L1 (2-acylglycerophosphoglycerol, n-C12:0) | 1-Acyl-sn-glycero-3-phosphoglycerol (n-C12:0) + H2O -> laurate + Glycerophosphoglycerol + H+ | cytosol | 3.1.1.5 | WK1_RS02755 or WP_000487654.1 | -
Glycerophosphodiester phosphodiesterase (Glycerophosphoglycerol) | Glycerophosphoglycerol + H2O -> Glycerol 3-phosphate + Glycerol + H+ | cytosol | 3.1.4.46 | (WP_000073590.1 or WP_000779084.1 or WK1_RS04725) or WK1_RS10610 | -
Lysophospholipase L1 (2-acylglycerophosphoglycerol, n-C14:0) | 1-Acyl-sn-glycero-3-phosphoglycerol (n-C14:0) + H2O -> Glycerophosphoglycerol + H+ + tetradecanoate (n-C14:0) | cytosol | 3.1.1.5 | WP_000487654.1 or WK1_RS02755 | -
Lysophospholipase L1 (2-acylglycerophosphoglycerol, n-C14:1) | 1-Acyl-sn-glycero-3-phosphoglycerol (n-C14:1) + H2O -> Glycerophosphoglycerol + H+ + tetradecenoate (n-C14:1) | cytosol | 3.1.1.5 | WP_000487654.1 or WK1_RS02755 | -
Lysophospholipase L1 (2-acylglycerophosphoglycerol, n-C16:0) | 1-Acyl-sn-glycero-3-phosphoglycerol (n-C16:0) + H2O -> Glycerophosphoglycerol + H+ + Hexadecanoate (n-C16:0) | cytosol | 3.1.1.5 | WP_000487654.1 or WK1_RS02755 | -
Lysophospholipase L1 (2-acylglycerophosphoglycerol, n-C16:1) | 1-Acyl-sn-glycero-3-phosphoglycerol (n-C16:1) + H2O -> Glycerophosphoglycerol + H+ + Hexadecenoate (n-C16:1) | cytosol | 3.1.1.5 | WK1_RS02755 or WP_000487654.1 | -
Lysophospholipase L1 (2-acylglycerophosphoglycerol, n-C18:0) | 1-Acyl-sn-glycero-3-phosphoglycerol (n-C18:0) + H2O -> Glycerophosphoglycerol + H+ + octadecanoate (n-C18:0) | cytosol | 3.1.1.5 | WK1_RS02755 or WP_000487654.1 | -
Lysophospholipase L1 (2-acylglycerophosphoglycerol, n-C18:1) | 1-Acyl-sn-glycero-3-phosphoglycerol (n-C18:1) + H2O -> Glycerophosphoglycerol + H+ + octadecenoate (n-C18:1) | cytosol | 3.1.1.5 | WK1_RS02755 or WP_000487654.1 | -
Lysophospholipase L2 (2-acylglycerophosphotidate, n-C12:0) | 2-dodecanoyl-sn-glycerol 3-phosphate + H2O -> laurate + Glycerol 3-phosphate + 2 H+ | cytosol | 3.1.1.5 | WK1_RS02755 or WP_000487654.1 | -
Lysophospholipase L2 (2-acylglycerophosphotidate, n-C14:0) | 2-tetradecanoyl-sn-glycerol 3-phosphate + H2O -> Glycerol 3-phosphate + 2 H+ + tetradecanoate (n-C14:0) | cytosol | 3.1.1.5 | WP_000487654.1 or WK1_RS02755 | -
Lysophospholipase L2 (2-acylglycerophosphotidate, n-C14:1) | 2-tetradec-7-enoyl-sn-glycerol 3-phosphate + H2O -> Glycerol 3-phosphate + 2 H+ + tetradecenoate (n-C14:1) | cytosol | 3.1.1.5 | WP_000487654.1 or WK1_RS02755 | -
Lysophospholipase L2 (2-acylglycerophosphotidate, n-C16:0) | 2-hexadecanoyl-sn-glycerol 3-phosphate + H2O -> Glycerol 3-phosphate + 2 H+ + Hexadecanoate (n-C16:0) | cytosol | 3.1.1.5 | WK1_RS02755 or WP_000487654.1 | -
Lysophospholipase L2 (2-acylglycerophosphotidate, n-C16:1) | 2-hexadec-9-enoyl-sn-glycerol 3-phosphate + H2O -> Glycerol 3-phosphate + 2 H+ + Hexadecenoate (n-C16:1) | cytosol | 3.1.1.5 | WP_000487654.1 or WK1_RS02755 | -
Lysophospholipase L2 (2-acylglycerophosphotidate, n-C18:0) | 2-octadecanoyl-sn-glycerol 3-phosphate + H2O -> Glycerol 3-phosphate + 2 H+ + octadecanoate (n-C18:0) | cytosol | 3.1.1.5 | WK1_RS02755 or WP_000487654.1 | -
Lysophospholipase L2 (2-acylglycerophosphotidate, n-C18:1) | 2-octadec-11-enoyl-sn-glycerol 3-phosphate + H2O -> Glycerol 3-phosphate + 2 H+ + octadecenoate (n-C18:1) | cytosol | 3.1.1.5 | WK1_RS02755 or WP_000487654.1 | -
Lysophospholipase L2 (2-acylglycerophosphoethanolamine, n-C12:0) | 2-Acyl-sn-glycero-3-phosphoethanolamine (n-C12:0) + H2O -> laurate + sn-Glycero-3-phosphoethanolamine + H+ | cytosol | 3.1.1.5 | WK1_RS02755 or WP_000487654.1 | -
Lysophospholipase L2 (2-acylglycerophosphoethanolamine, n-C14:0) | 2-Acyl-sn-glycero-3-phosphoethanolamine (n-C14:0) + H2O -> sn-Glycero-3-phosphoethanolamine + H+ + tetradecanoate (n-C14:0) | cytosol | 3.1.1.5 | WK1_RS02755 or WP_000487654.1 | -
Lysophospholipase L2 (2-acylglycerophosphoethanolamine, n-C14:1) | 2-Acyl-sn-glycero-3-phosphoethanolamine (n-C14:1) + H2O -> sn-Glycero-3-phosphoethanolamine + H+ + tetradecenoate (n-C14:1) | cytosol | 3.1.1.5 | WP_000487654.1 or WK1_RS02755 | -
Lysophospholipase L2 (2-acylglycerophosphoethanolamine, n-C16:0) | 2-Acyl-sn-glycero-3-phosphoethanolamine (n-C16:0) + H2O -> sn-Glycero-3-phosphoethanolamine + H+ + Hexadecanoate (n-C16:0) | cytosol | 3.1.1.5 | WP_000487654.1 or WK1_RS02755 | -
Lysophospholipase L2 (2-acylglycerophosphoethanolamine, n-C16:1) | 2-Acyl-sn-glycero-3-phosphoethanolamine (n-C16:1) + H2O -> sn-Glycero-3-phosphoethanolamine + H+ + Hexadecenoate (n-C16:1) | cytosol | 3.1.1.5 | WP_000487654.1 or WK1_RS02755 | -
Lysophospholipase L2 (2-acylglycerophosphoethanolamine, n-C18:0) | 2-Acyl-sn-glycero-3-phosphoethanolamine (n-C18:0) + H2O -> sn-Glycero-3-phosphoethanolamine + H+ + octadecanoate (n-C18:0) | cytosol | 3.1.1.5 | WP_000487654.1 or WK1_RS02755 | -
Lysophospholipase L2 (2-acylglycerophosphoethanolamine, n-C18:1) | 2-Acyl-sn-glycero-3-phosphoethanolamine (n-C18:1) + H2O -> sn-Glycero-3-phosphoethanolamine + H+ + octadecenoate (n-C18:1) | cytosol | 3.1.1.5 | WP_000487654.1 or WK1_RS02755 | -
Lysophospholipase L2 (2-acylglycerophosphoglycerol, n-C12:0) | 2-Acyl-sn-glycero-3-phosphoglycerol (n-C12:0) + H2O -> laurate + Glycerophosphoglycerol + H+ | cytosol | 3.1.1.5 | WP_000487654.1 or WK1_RS02755 | -
Lysophospholipase L2 (2-acylglycerophosphoglycerol, n-C14:0) | 2-Acyl-sn-glycero-3-phosphoglycerol (n-C14:0) + H2O -> Glycerophosphoglycerol + H+ + tetradecanoate (n-C14:0) | cytosol | 3.1.1.5 | WK1_RS02755 or WP_000487654.1 | -
Lysophospholipase L2 (2-acylglycerophosphoglycerol, n-C14:1) | 2-Acyl-sn-glycero-3-phosphoglycerol (n-C14:1) + H2O -> Glycerophosphoglycerol + H+ + tetradecenoate (n-C14:1) | cytosol | 3.1.1.5 | WK1_RS02755 or WP_000487654.1 | -
Lysophospholipase L2 (2-acylglycerophosphoglycerol, n-C16:0) | 2-Acyl-sn-glycero-3-phosphoglycerol (n-C16:0) + H2O -> Glycerophosphoglycerol + H+ + Hexadecanoate (n-C16:0) | cytosol | 3.1.1.5 | WK1_RS02755 or WP_000487654.1 | -
Lysophospholipase L2 (2-acylglycerophosphoglycerol, n-C16:1) | 2-Acyl-sn-glycero-3-phosphoglycerol (n-C16:1) + H2O -> Glycerophosphoglycerol + H+ + Hexadecenoate (n-C16:1) | cytosol | 3.1.1.5 | WK1_RS02755 or WP_000487654.1 | -
Lysophospholipase L2 (2-acylglycerophosphoglycerol, n-C18:0) | 2-Acyl-sn-glycero-3-phosphoglycerol (n-C18:0) + H2O -> Glycerophosphoglycerol + H+ + octadecanoate (n-C18:0) | cytosol | 3.1.1.5 | WK1_RS02755 or WP_000487654.1 | -
Lysophospholipase L2 (2-acylglycerophosphoglycerol, n-C18:1) | 2-Acyl-sn-glycero-3-phosphoglycerol (n-C18:1) + H2O -> Glycerophosphoglycerol + H+ + octadecenoate (n-C18:1) | cytosol | 3.1.1.5 | WP_000487654.1 or WK1_RS02755 | -
Serine-phosphoethanolamine ethanolaminephosphohydrolase | H2O + Serine phosphoethanolamine <-> O-phosphonatoethanaminium(1-) + H+ + L-serine | cytosol | - | WK1_RS06655 | -
Phosphoethanolamine Cytidyltransferase | CTP + O-phosphonatoethanaminium(1-) + H+ -> CDP-ethanolamine(1-) + Diphosphate | cytosol | 2.7.7.14 | WK1_RS18630 | -
Alkyl Acylglycerol Phosphoethanolamine Transferase | 1-alkyl 2-acylglycerol + CDP-ethanolamine(1-) + H+ -> 1-alkyl 2-acylglycerol 3-phosphoethanolamine + CMP + H2O | cytosol | - | WP_000964131.1 or WK1_RS21250 | -
S-Adenosyl-L-Methionine:Ethanolamine-Phosphate N-Methyltransferase | S-Adenosyl-L-methionine + O-phosphonatoethanaminium(1-) <-> N-methylethanolaminium phosphate(1-) + S-Adenosyl-L-homocysteine + H+ | cytosol | 2.1.1.103 | WP_000139044.1 | -
CTP:N-methylethanolamine-phosphate cytidylyltransferase | N-methylethanolaminium phosphate(1-) + CTP + H+ <-> CDP-N-methylethanolamine + Diphosphate | cytosol | - | WP_000246138.1 or WK1_RS08260 | -

Subsystem: Glycerophospholipid metabolism